# Pantothenate and CoA biosynthesis - Rickettsia rickettsii Hlp#2
KEGG pathway rrp00770
Organism: Rickettsia rickettsii Hlp#2 (Prokaryotes > Bacteria > Alphaproteobacteria > Rickettsia)
Derived from the reference map by orthology, which does not show that the pathway is active here.
Class: Metabolism > Metabolism of cofactors and vitamins

## Reactions
* L-Valine <=> 3-Methyl-2-oxobutanoic acid. L-Valine + 2-Oxoglutarate <=> 3-Methyl-2-oxobutanoic acid + L-Glutamate (R01214, EC 2.6.1.42). Catalysed by branched-chain amino acid aminotransferase: RPK_03160.
* Dephospho-CoA => CoA. ATP + Dephospho-CoA <=> ADP + CoA (R00130, EC 2.7.1.24). Catalysed by dephospho-CoA kinase: coaE (RPK_06140).
* CoA + Apo-[acyl-carrier protein] => Acyl-carrier protein + Adenosine 3',5'-bisphosphate. CoA + Apo-[acyl-carrier protein] <=> Adenosine 3',5'-bisphosphate + Acyl-carrier protein (R01625, EC 2.7.8.7). Catalysed by holo-[acyl-carrier protein] synthase: acpS (RPK_04830).
